One subsystem of SRR9275404.asm1 (Gibbons-Lab/2021_microbiome_course_data), a genome-scale metabolic model of an organism or community that the file does not name: 17 reactions and 7 genes.
The model file names no subsystems; reactions are grouped by the subsystem or pathway that their identifiers have in BiGG, VMH, KEGG or MetaCyc, so a group may be only a fragment of its pathway.

reaction | equation | compartment | EC | gene rule | PMID
Ampicilin  transport out via proton antiport TtgABC system  cytoplasmexternal | Ampicillin [cytosol] + H+ [periplasm] => Ampicillin [extracellular space] + H+ [cytosol] | several | - | k141_31_6 or (k141_121_15 and k141_73_11 and k141_73_12) | -
Ampicilin  transport out via proton antiport TtgABC system  periplasmexternal | Ampicillin [periplasm] + H+ [periplasm] => Ampicillin [extracellular space] + H+ [cytosol] | several | - | k141_31_6 or (k141_121_15 and k141_73_11 and k141_73_12) | -
Chloramphenicol extrusion | Chloramphenicol [cytosol] + H+ [periplasm] => Chloramphenicol [extracellular space] + H+ [cytosol] | several | - | k141_31_6 or (k141_121_15 and k141_73_11 and k141_73_12) | -
Chloramphenicol extrusion via ABC system | ATP [cytosol] + Chloramphenicol [cytosol] + H2O [cytosol] => ADP [cytosol] + Chloramphenicol [extracellular space] + H+ [cytosol] + Phosphate [cytosol] | several | - | k141_15_102 | -
Formaldehyde extrusion pump | Formaldehyde [cytosol] + H+ [periplasm] => Formaldehyde [extracellular space] + H+ [cytosol] | several | - | k141_121_15 and k141_55_52 and k141_73_12 | -
Formaldehyde extrusion  pp | Formaldehyde [cytosol] + H+ [periplasm] => Formaldehyde [periplasm] + H+ [cytosol] | several | - | k141_40_82 | -
Indole 3 acetic acid export  periplasm | H+ [periplasm] + Indole 3 acetate [cytosol] => H+ [cytosol] + Indole 3 acetate [periplasm] | several | - | - | -
Indole transport out via proton antiport  cytosolexternal | H+ [periplasm] + Indole [cytosol] => H+ [cytosol] + Indole [extracellular space] | several | - | k141_31_6 or (k141_121_15 and k141_73_11 and k141_73_12) | -
Indole transport out via proton antiport  periplasmexternal | H+ [periplasm] + Indole [periplasm] => H+ [cytosol] + Indole [extracellular space] | several | - | k141_31_6 or (k141_121_15 and k141_73_11 and k141_73_12) | -
M xylene  transport out via proton antiport  cytosolexternal | H+ [periplasm] + M-Xylene [cytosol] => H+ [cytosol] + M-Xylene [extracellular space] | several | - | k141_31_6 or (k141_121_15 and k141_73_11 and k141_73_12) | -
M xylene transport out via proton antiport  periplasmexternal | H+ [periplasm] + M-Xylene [periplasm] => H+ [cytosol] + M-Xylene [extracellular space] | several | - | k141_31_6 or (k141_121_15 and k141_73_11 and k141_73_12) | -
Phenylethanol extrusiont via ABC system | ATP [cytosol] + H2O [cytosol] + Phenylethyl alcohol [cytosol] => ADP [cytosol] + H+ [cytosol] + Phenylethyl alcohol [extracellular space] + Phosphate [cytosol] | several | - | k141_15_102 | -
P xylene  transport out via proton antiport  cytosolexternal | H+ [periplasm] + P-methyltoluene [cytosol] => H+ [cytosol] + P-methyltoluene [extracellular space] | several | - | k141_31_6 or (k141_121_15 and k141_73_11 and k141_73_12) | -
P xylene transport out via proton antiport  periplasmexternal | H+ [periplasm] + P-methyltoluene [periplasm] => H+ [cytosol] + P-methyltoluene [extracellular space] | several | - | k141_31_6 or (k141_121_15 and k141_73_11 and k141_73_12) | -
Toluene  transport out via proton antiport  cytosolexternal | H+ [periplasm] + Toluene [cytosol] => H+ [cytosol] + Toluene [extracellular space] | several | - | k141_31_6 or (k141_121_15 and k141_73_11 and k141_73_12) | -
Toluene transport out via proton antiport  periplasmexternal | H+ [periplasm] + Toluene [periplasm] => H+ [cytosol] + Toluene [extracellular space] | several | - | k141_31_6 or (k141_121_15 and k141_73_11 and k141_73_12) | -
Tetracycline transport via TtgABC  system | H+ [periplasm] + Tetracycline [cytosol] => H+ [cytosol] + Tetracycline [extracellular space] | several | - | k141_31_6 or (k141_121_15 and k141_73_11 and k141_73_12) | -

Genes: k141_31_6, k141_121_15, k141_73_11, k141_73_12, k141_15_102, k141_55_52, k141_40_82

Subsystem: Transport, solvent extrusion